One subsystem of 146 (SBRG/bigg_models), a genome-scale metabolic model of an organism or community that the file does not name: 6 reactions and 10 genes.

reaction | equation | compartment | EC | gene rule | PMID
Glutaminase | H2O + L-Glutamine → Ammonium + L-Glutamate | periplasm | 1.4.1.13, 1.4.7.1, 3.5.1.2 | ECSE_3225 | -
Glutamine synthetase | L-Glutamate + Ammonium + ATP → H+ + ADP + Phosphate + L-Glutamine | cytosol | 6.3.1.2 | ECSE_4153 or ECSE_1349 | -
Glutaminase | L-Glutamine + H2O → L-Glutamate + Ammonium | cytosol | 1.4.1.13, 1.4.7.1, 3.5.1.2 | ECSE_1986 or ECSE_0510 or ECSE_1614 | -
Glutamate Decarboxylase | L-Glutamate + H+ → CO2 + 4-Aminobutanoate | cytosol | 4.1.1.15 | ECSE_1583 or ECSE_1583 | -
Glutamate dehydrogenase (NADP) | L-Glutamate + H2O + NADP+ ⇌ H+ + 2-Oxoglutarate + NADPH + Ammonium | cytosol | 1.4.1.13, 1.4.1.3, 1.4.1.4 | ECSE_1932 | -
Glutamate synthase (NADPH) | 2-Oxoglutarate + H+ + L-Glutamine + NADPH → 2 L-Glutamate + NADP+ | cytosol | 1.4.1.13 | ECSE_3497 and ECSE_3498 | -

Genes: ECSE_4153, ECSE_1349, ECSE_1583, ECSE_1932, ECSE_1986, ECSE_0510, ECSE_1614, ECSE_3225, ECSE_3497, ECSE_3498

Subsystem: Glutamate Metabolism